Histidine metabolism in Lacticaseibacillus brantae DSM 23927
Subsystem of Lactobacillus brantae DSM 23927 (Tjmoutinho/Lactobacillus), a genome-scale metabolic model of Lacticaseibacillus brantae DSM 23927. It holds 3 reactions and 3 genes.
The model file names no subsystems; reactions are grouped by the subsystem or pathway that their identifiers have in BiGG, VMH, KEGG or MetaCyc, so a group may be only a fragment of its pathway.

1. beta-Alanyl-N(pai)-methyl-L-histidine hydrolase, EC 3.4.13.20, 3.4.13.5
   H2O + Anserine ⇌ beta-Alanine + 1-Methylhistidine  (cytosol)
   Genes: 1423727_._3_._peg_._1703

2. N-Formyl-L-aspartate amidohydrolase, EC 3.5.1.15, 3.5.1.8
   H2O + N-Formyl-L-aspartate ⇌ L-Aspartate + Formate  (cytosol)
   Genes: 1423727_._3_._peg_._1522

3. 5-Formiminotetrahydrofolate:L-glutamate N-formiminotransferase, EC 2.1.2.5
   L-Glutamate + 5-Formiminotetrahydrofolate ⇌ Tetrahydrofolate + N-Formimino-L-glutamate  (cytosol)
   Genes: 1423727_._3_._peg_._522

Genes: 1423727_._3_._peg_._1703, 1423727_._3_._peg_._1522, 1423727_._3_._peg_._522